Pentose phosphate pathway;Carbon fixation in an organism or community that the file does not name
Subsystem of iCZ843_M_2 (abzuniga22/gem3), a genome-scale metabolic model of an organism or community that the file does not name. It holds 4 reactions and 3 genes.
The model file names no subsystems; reactions are grouped by the subsystem or pathway that their identifiers have in BiGG, VMH, KEGG or MetaCyc, so a group may be only a fragment of its pathway.

reaction | equation | compartment | EC | gene rule | PMID
ribose-5-phosphate isomerase | alpha-D-Ribose 5-phosphate <=> D-Ribulose 5-phosphate | chloroplast | 5.3.1.6 | maker_Scaffold_1213-augustus-gene-0.26 | -
D-Ribulose-5-Phosphate 3-Epimerase | D-Ribulose 5-phosphate <=> D-Xylulose 5-phosphate | chloroplast | 5.1.3.1 | maker_Scaffold_169-augustus-gene-0.64 | -
transketolase 1 | alpha-D-Ribose 5-phosphate + D-Xylulose 5-phosphate <=> D-glyceraldehyde 3-phosphate + Sedoheptulose 7-phosphate | chloroplast | 2.2.1.1 | maker_Scaffold_1137-augustus-gene-0.114 | -
transketolase 2 | D-Erythrose 4-phosphate + D-Xylulose 5-phosphate <=> beta-D-Fructose 6-phosphate + D-glyceraldehyde 3-phosphate | chloroplast | 2.2.1.1 | maker_Scaffold_1137-augustus-gene-0.114 | -

Genes: maker_Scaffold_169-augustus-gene-0.64, maker_Scaffold_1213-augustus-gene-0.26, maker_Scaffold_1137-augustus-gene-0.114